Cardiolipin Biosynthesis CL(14:0/20:2(11Z,14Z)/18:2(9Z,12Z)/22:5(7Z,10Z,13Z,16Z,19Z)) (SMP0201744)

Organism: Homo sapiens
Category: Metabolite Pathway / Metabolic

Reactions among these elements
1. Dihydroxyacetone phosphate + NADH => Glycerol 3-phosphate + NAD; catalysed by Glycerol-3-phosphate dehydrogenase [NAD(+)], cytoplasmic (GPD1)
2. Tetradecanoyl-CoA  + Glycerol 3-phosphate => Coenzyme A + LysoPA(14:0/0:0); catalysed by Glycerol-3-phosphate acyltransferase (GPAM), glycerol-3-phosphate acyltransferase
3. LysoPA(14:0/0:0) + Eicosadienoyl-CoA => Coenzyme A + PA(14:0/20:2(11Z,14Z)); catalysed by 1-Acyl-sn-glycerol-3-phosphate acyltransferase epsilon

Proteins
Glycerol-3-phosphate dehydrogenase [NAD(+)], cytoplasmic (GPD1, P21695); 1-Acyl-sn-glycerol-3-phosphate acyltransferase epsilon (AGPAT5, Q9NUQ2); Phosphatidate cytidylyltransferase 2 (CDS2, O95674); CDP-diacylglycerol--glycerol-3-phosphate 3-phosphatidyltransferase, mitochondrial (PGS1, Q32NB8); Phosphatidylglycerophosphatase and protein-tyrosine phosphatase 1 (PTPMT1, Q8WUK0); Cardiolipin synthase (CRLS1, Q9UJA2); Glycerol-3-phosphate acyltransferase

Genes in the diagram
GPAM

Metabolites
CDP-DG(18:2(9Z,12Z)/22:5(7Z,10Z,13Z,16Z,19Z)); Coenzyme A; Cytidine monophosphate; Cytidine triphosphate; Dihydroxyacetone phosphate; Eicosadienoyl-CoA; Glycerol 3-phosphate; Hydrogen Ion; LysoPA(14:0/0:0); NAD; NADH; PA(14:0/20:2(11Z,14Z)); PG(16:0/16:0); Phosphate; Pyrophosphate; Tetradecanoyl-CoA ; Water

Summary
Cardiolipin (CL) is an important component of the inner mitochondrial membrane where it constitutes about 20% of the total lipid composition. It is essential for the optimal function of numerous enzymes that are involved in mitochondrial energy metabolism (Wikipedia). Cardiolipin biosynthesis occurs mainly in the mitochondria, but there also exists an alternative synthesis route for CDP-diacylglycerol that takes place in the endoplasmic reticulum. This second route may supplement this pathway. All membrane-localized enzymes are coloured dark green in the image. First, dihydroxyacetone phosphate (or glycerone phosphate) from glycolysis is used by the cytosolic enzyme glycerol-3-phosphate dehydrogenase [NAD(+)] to synthesize sn-glycerol 3-phosphate. Second, the mitochondrial outer membrane enzyme glycerol-3-phosphate acyltransferase esterifies an acyl-group to the sn-1 position of sn-glycerol 3-phosphate to form 1-acyl-sn-glycerol 3-phosphate (lysophosphatidic acid or LPA). Third, the enzyme 1-acyl-sn-glycerol-3-phosphate acyltransferase converts LPA into phosphatidic acid (PA or 1,2-diacyl-sn-glycerol 3-phosphate) by esterifying an acyl-group to the sn-2 position of the glycerol backbone. PA is then transferred to the inner mitochondrial membrane to continue cardiolipin synthesis. Fourth, magnesium-dependent phosphatidate cytidylyltransferase catalyzes the conversion of PA into CDP-diacylglycerol. Fifth, CDP-diacylglycerol--glycerol-3-phosphate 3-phosphatidyltransferase synthesizes phosphatidylglycerophosphate (PGP). Sixth, phosphatidylglycerophosphatase and protein-tyrosine phosphatase dephosphorylates PGP to form phosphatidylglycerol (PG). Last, cardiolipin synthase catalyzes the synthesis of cardiolipin by transferring a phosphatidyl group from a second CDP-diacylglycerol to PG. It requires a divalent metal cation cofactor.

References
PMID 16678169, PMID 21173190, PMID 22409430, PMID 18238778, PMID 24549054, PMID 7772607, PMID 14702039, PMID 17974005